palmitate biosynthesis II (bacteria and plants) in Lactiplantibacillus plantarum WCFS1
Subsystem of LPL_RA10 (Devlin-Moyer/macaw), a genome-scale metabolic model of Lactiplantibacillus plantarum WCFS1. It holds 8 reactions and 2 genes.

1. (R)-3-hydroxydecanoyl-[acp] dehydratase;(3R)-3-hydroxydecanoyl-[acp] dehydratase;(3R)-3-hydroxydecanoyl-[acyl-carrier protein] dehydratase;3-hydroxydecanoyl-[acyl-carrier-protein] dehydratase;(R)3-hydroxydecenoyl-[acp]-[acyl-carrier protein]hydro-lyase (trans-Delta2-decenoyl-[acyl-carrier-protein]-forming);3-hydroxydecanoyl-[acp] dehydrase, EC 2.3.1.86, 2.3.1.85, 4.2.1.59
   (R)-3-Hydroxydecanoyl-[acyl-carrier protein] -> O-(S-2E-decenoylpantetheine-4'-phosphoryl)-L-serine residue + H2O  (system)
   Genes: lp_1670

2. decanoyl-[acp] reductase;decanoyl-[acyl-carrier-protein] reductase, EC 1.3.1.9
   NADH + H+ + O-(S-2E-decenoylpantetheine-4'-phosphoryl)-L-serine residue -> Decanoyl-ACP + NAD+  (system)
   Genes: lp_1681

3. palmitoyl-[acyl-carrier-protein] reductase;palmitoyl-[acp] reductase, EC 1.3.1.9
   (2E)-Hexadecenoyl-[acp] + NADH + H+ -> NAD+ + Palmitoyl-ACP  (system)
   Genes: lp_1681

4. crotonyl-[acp] reductase;crotonyl-[acyl-carrier-protein] reductase (NADH), EC 1.3.1.9
   Crotonyl-ACPs + NADH + H+ -> Butyryl-ACP + NAD+  (system)
   Genes: lp_1681

5. dodecanoyl-[acyl-carrier-protein] reductase;dodecanoyl-[acp] reductase;dodeconyl-[acp] reductase, EC 1.3.1.9
   (2E)-Dodecenoyl-[acp] + NADH + H+ -> Dodecanoyl-ACP + NAD+  (system)
   Genes: lp_1681

6. hexanoyl-[acp] reductase;hexanoyl-[acyl-carrier-protein] reductase, EC 1.3.1.9
   (2E)-Hexenoyl-[acp] + NADH + H+ -> Hexanoyl-ACP + NAD+  (system)
   Genes: lp_1681

7. myristoyl-[acp] reductase;myristoyl-[acyl-carrier-protein] reductase, EC 1.3.1.9
   NADH + H+ + (2E)-Tetradecenoyl-[acp] -> Myristoyl-ACP + NAD+  (system)
   Genes: lp_1681

8. octanoyl-[acp] reductase;octanoyl-[acyl-carrier-protein] reductase, EC 1.3.1.9
   (2E)-Octenoyl-[acp] + NADH + H+ -> NAD+ + Octanoyl-ACP  (system)
   Genes: lp_1681

Genes: lp_1670, lp_1681